Organism: Bos taurus
Category: Metabolite Pathway / Metabolic
Propagated by homology from SMP0016470

Summary:
A triglyceride (TG, triacylglycerol, TAG, or triacylglyceride) is an ester derived from glycerol and three fatty acids. Triglycerides are the main constituents of body fat in humans and other animals, as well as vegetable fat. They are also present in the blood to enable the bidirectional transference of adipose fat and blood glucose from the liver, and are a major component of human skin oils (Wikipedia). De novo biosynthesis of triglycerides is also known as the phosphatidic acid pathway, and it is mainly associated with the liver and adipose tissue. All membrane-localized enzymes are coloured dark green in the image. First, dihydroxyacetone phosphate (or glycerone phosphate) from glycolysis is used by the cytosolic enzyme glycerol-3-phosphate dehydrogenase [NAD(+)] to synthesize sn-glycerol 3-phosphate. Second, the mitochondrial outer membrane enzyme glycerol-3-phosphate acyltransferase esterifies an acyl-group to the sn-1 position of sn-glycerol 3-phosphate to form 1-acyl-sn-glycerol 3-phosphate (lysophosphatidic acid or LPA). The next three steps are localized to the endoplasmic reticulum membrane. The enzyme 1-acyl-sn-glycerol-3-phosphate acyltransferase converts LPA into phosphatidic acid (1,2-diacyl-sn-glycerol 3-phosphate) by esterifying an acyl-group to the sn-2 position of the glycerol backbone. Next, magnesium-dependent phosphatidate phosphatase catalyzes the conversion of phosphatidic acid into diacylglycerol. Last, the enzyme diacylglycerol O-acyltransferase synthesizes triacylglycerol from diacylglycerol and a fatty acyl-CoA.

Steps:
1. NADH + Dihydroxyacetone phosphate + Hydrogen Ion => NAD + Glycerol 3-phosphate; catalysed by Glycerol-3-phosphate dehydrogenase [NAD(+)], cytoplasmic (GPD1)
2. Tetradecanoyl-CoA + Glycerol 3-phosphate => Coenzyme A + LPA(14:0/0:0); catalysed by Dihydroxyacetone phosphate acyltransferase (GNPAT)
3. Transport: LPA(14:0/0:0) [Mitochondrial Outer Membrane] => LPA(14:0/0:0) [Endoplasmic Reticulum Membrane]
4. Oleoyl-CoA + LPA(14:0/0:0) => Coenzyme A + PA(14:0/18:1(9Z)); catalysed by 1-acyl-sn-glycerol-3-phosphate acyltransferase alpha (AGPAT1)
5. Water + PA(14:0/18:1(9Z)) => DG(14:0/18:1(9Z)/0:0) + Phosphate; catalysed by Lipin 1 (LPIN1)
6. Tetracosanoyl-CoA + DG(14:0/18:1(9Z)/0:0) => Coenzyme A + TG(14:0/18:1(9Z)/24:0); catalysed by Diacylglycerol O-acyltransferase 1 (DGAT1)

Linked pathways:
Glycolysis via Dihydroxyacetone phosphate

Proteins:
Glycerol-3-phosphate dehydrogenase [NAD(+)], cytoplasmic (GPD1, Q5EA88); Dihydroxyacetone phosphate acyltransferase (GNPAT, A4IF87); Lipin 1 (LPIN1, E1BPE8); Diacylglycerol O-acyltransferase 1 (DGAT1, Q8MK44); 1-acyl-sn-glycerol-3-phosphate acyltransferase alpha (AGPAT1, Q95JH2)

Metabolites:
Coenzyme A; DG(14:0/18:1(9Z)/0:0); Dihydroxyacetone phosphate; Glycerol 3-phosphate; Hydrogen Ion; LPA(14:0/0:0); NAD; NADH; Oleoyl-CoA; PA(14:0/18:1(9Z)); Phosphate; TG(14:0/18:1(9Z)/24:0); Tetracosanoyl-CoA; Tetradecanoyl-CoA; Water

References:
PMID 8944226, PMID 16305752, PMID 11860120, PMID 19393038, PMID 11827942, PMID 12077321

Pathway: De Novo Triacylglycerol Biosynthesis TG(14:0/18:1(9Z)/24:0) (SMP0072854, PW073870)